AGORA2 Staphylococcus epidermidis NIH08001: Xenobiotics metabolism
Organism: Staphylococcus epidermidis NIH08001
33 reactions and 33 genes.

reaction | equation | compartment | EC | gene rule | PMID
APOR: alcophosphamide:NAD+ oxidoreductase | Aldophosphamide + H+ + NADH <-> Alcophosphamide + NAD+ | cytosol | - | WP_001832329.1 or HMPREF1390_RS06405 or HMPREF1390_RS07000 or WP_001829310.1 | -
BDCOR: benzene-1,4-dicarboxylate, NADH:oxygen oxidoreductase | 1,4-Benzenedicarboxylic acid + H+ + NADH + O2 -> (3S,4R)-3,4-Dihydroxycyclohexa-1,5-diene-1,4-dicarboxylate + NAD+ | cytosol | - | EQW00_RS10435 | -
CBZALDDH: 2-carboxybenzaldehyde dehydrogenase | H2O + NAD+ + o-Formylbenzoic acid <-> 2 H+ + NADH + Phthalate | cytosol | - | EQW00_RS07295 or HMPREF1390_RS09665 | -
CHLAT: Acetyl-CoA:chloramphenicol O3-acetyltransferase | Acetyl-CoA + Chloramphenicol <-> Chloramphenicol 3-acetate + CoA | cytosol | - | HMPREF1390_RS05035 or WP_001831747.1 | -
CLPOR: cis-3-Chloro-2-propene-1-ol:NAD+ oxidoreductase | cis-3-Chloro-2-propene-1-ol + NAD+ <-> cis-3-Chloroallyl aldehyde + H+ + NADH | cytosol | - | HMPREF1390_RS06405 or WP_001832329.1 or WP_001829310.1 or HMPREF1390_RS07000 | -
CMZNH: Cyromazine hydrolase | Cyclopropylmelamine + H2O + H+ <-> N-Cyclopropylammeline + Ammonium | cytosol | - | HMPREF1390_RS10600 or EQW00_RS06305 | -
CPAMLNH: N-Cyclopropylammeline Hydrolase | N-Cyclopropylammeline + H2O + H+ <-> N-Cyclopropylammelide + Ammonium | cytosol | - | EQW00_RS06305 or HMPREF1390_RS10600 | -
CPALDH: N-Cyclopropylammelide Hydrolase | N-Cyclopropylammelide + H2O + H+ <-> Cyanuric acid + Cyclopropylamine | cytosol | - | EQW00_RS06305 or HMPREF1390_RS10600 | -
DCAMT: Malonyl-CoA:3,4-dichloroaniline N-malonyltransferase | 3,4-Dichloroaniline + Malonyl-CoA <-> N-(3,4-Dichlorophenyl)-malonamate + CoA | cytosol | - | HMPREF1390_RS04165 | -
DCMTHCL: Dichloromethane chloride-lyase (chloride-hydrolysing) | Dichloromethane + H2O <-> 2 Hydrochloric Acid + formaldehyde | cytosol | - | EQW00_RS09200 or HMPREF1390_RS07860 | -
FALDOR: formaldehyde:NAD+ oxidoreductase (mycothiol-formylating) | formaldehyde + Mycothiol + NAD+ <-> H+ + NADH + S-Formylmycothiol | cytosol | - | HMPREF1390_RS09665 or EQW00_RS07295 | -
DHFUAH: 5,6-dihydro-5-fluorouracil amidohydrolase | 5,6-Dihydro-5-fluorouracil + H2O <-> alpha-Fluoro-beta-ureidopropionic acid + H+ | cytosol | - | HMPREF1390_RS02890 | -
DOFCAH: 5-deoxy-5-fluorocytidine aminohydrolase | 5-Deoxy-5-fluorocytidine + H2O + H+ <-> 5-Deoxy-5-fluorouridine + Ammonium | cytosol | - | HMPREF1390_RS08165 | -
FDOUPT: ATP:5-fluorodeoxyuridine 5-phosphotransferase | 5-Fluorodeoxyuridine + ATP <-> 5-Fluorodeoxyuridine monophosphate + ADP | cytosol | - | cysC | -
FUMNPRT: 5-fluorouridine monophosphate:diphosphate phospho-alpha-D-ribosyl-transferase | 5-Fluorouracil + H+ + 5-Phospho-alpha-D-ribose 1-diphosphate <-> 5-Fluorouridine monophosphate + Diphosphate | cytosol | - | WP_001831721.1 or HMPREF1390_RS08200 | -
GEMPPT: ATP:guanidinoethyyl-methyl-phosphate phosphotransferase | ATP + Guanidinoethyl methyl phosphate <-> ADP + H+ + N-Phosphoguanidinoethyl methyl phosphate | cytosol | - | WP_002456043.1 or HMPREF1390_RS03015 | -
HBPSSH: 2-hydroxybiphenyl-2-sulfinate sulfohydrolase | H2O + 2-(2-Hydroxyphenyl)benzenesulfinate <-> 2-Hydroxybiphenyl + H+ + Sulfite | cytosol | - | EQW00_RS06725 | -
HMR_7038: Trichloroethanol:NAD+ Oxidoreductase | Chloral Hydrate + H+ + NADH -> Trichloroethanol + H2O + NAD+ | cytosol | 1.1.1.1 | WP_001829310.1 or HMPREF1390_RS07000 or HMPREF1390_RS06405 or WP_001832329.1 | -
HMSALDOR: 4-Hydroxymethylsalicylaldehyde: NAD+ Oxidoreductase | 2-Hydroxy-4-hydroxymethyl-benzaldehyde + H2O + NAD+ <-> 4-Hydroxymethylsalicylate + 2 H+ + NADH | cytosol | - | HMPREF1390_RS09665 or EQW00_RS07295 | -
HNALDOR: 1-Hydroxy-2-naphthaldehyde: NAD+ Oxidoreductase | 1-Hydroxy-2-naphthaldehyde + H2O + NAD+ <-> 1-Hydroxy-2-naphthoate + 2 H+ + NADH | cytosol | - | EQW00_RS07295 or HMPREF1390_RS09665 | -
HPTHOOR: 4-hydroxy-5-phenyltetrahydro-1,3-oxazin-2-one:NAD+ oxidoreductase | 4-Hydroxy-5-phenyltetrahydro-1,3-oxazin-2-one + NAD+ <-> 5-Phenyl-1,3-oxazinane-2,4-dione + H+ + NADH | cytosol | - | WP_001829310.1 or HMPREF1390_RS07000 or WP_001832329.1 or HMPREF1390_RS06405 | -
MDOCPPT: ATP:5-methyldeoxycytidine-5-phosphate phosphotransferase | ATP + Deoxy-5-methylcytidylate <-> 5-Methyldeoxycytidine diphosphate + ADP | cytosol | - | pyrH | -
MSALDOR: 3-Methylsalicylaldehyde: NAD+ Oxidoreductase | H2O + 2-Hydroxy-3-methylbenzaldehyde + NAD+ <-> 3-Methylsalicylate + 2 H+ + NADH | cytosol | - | HMPREF1390_RS09665 or EQW00_RS07295 | -
NPTHALDOR: 1-Naphthaldehyde: NAD+ Oxidoreductase | 1-Naphthaldehyde + H2O + NAD+ <-> alpha-Naphthoic acid + 2 H+ + NADH | cytosol | - | EQW00_RS07295 or HMPREF1390_RS09665 | -
NPTHLTOR: 2-Naphthaldehyde: NAD+ Oxidoreductase | 2-Naphthaldehyde + H2O + NAD+ <-> beta-Naphthoic acid + 2 H+ + NADH | cytosol | - | EQW00_RS07295 or HMPREF1390_RS09665 | -
PCNH: Penicillin hydrolase | H2O + Penicillin <-> H+ + Penicilloic acid | cytosol | - | HMPREF1390_RS02890 | -
PENTAMH: Pentanamide amidohydrolase | H2O + Pentanamide <-> Valeric Acid + Ammonium | cytosol | - | EQW00_RS10175 or pxpB or EQW00_RS06230 or EQW00_RS10180 | -
PNCLNH: Penicillin G Hydrolase | H2O + Penicillin G -> Benzylpenicilloic acid + H+ | cytosol | - | HMPREF1390_RS02890 | -
PPDMCOR: 2-phenyl-1,3-propanediol monocarbamate:NAD+ oxidoreductase | 2-Phenyl-1,3-propanediol monocarbamate + NAD+ <-> 3-Carbamoyl-2-phenylpropionaldehyde + H+ + NADH | cytosol | - | HMPREF1390_RS06405 or WP_001832329.1 or WP_001829310.1 or HMPREF1390_RS07000 | -
SMCNPT: ATP:streptomycin 6-phosphotransferase | ATP + Streptomycin <-> ADP + Streptomycin 6-phosphate | cytosol | - | HMPREF1390_RS05850 or HMPREF1390_RS05855 | -
TCLPOR: trans-3-Chloro-2-propene-1-ol:NAD+ oxidoreductase | NAD+ + trans-3-Chloro-2-propene-1-ol <-> H+ + NADH + trans-3-Chloroallyl aldehyde | cytosol | - | HMPREF1390_RS07000 or WP_001829310.1 or WP_001832329.1 or HMPREF1390_RS06405 | -
TIMNPOR: 6-thioinosine 5-monophosphate:NAD+ oxidoreductase | 6-Thioinosine 5-monophosphate + H2O + NAD+ <-> 6-Thioxanthine 5-monophosphate + H+ + NADH | cytosol | - | guaB | -
VMCNPT: ATP:viomycin O-phosphotransferase | ATP + Viomycin <-> ADP + H+ + O-Phosphoviomycin | cytosol | - | HMPREF1390_RS10510 or EQW00_RS06400 or WP_001830377.1 | -